1896989.0 (lanl/friendlyNets): genome-scale metabolic model of Clostridium sp. CAG:354_28_25
File 1896989.0.xml in the GitHub repository lanl/friendlyNets.

The model has 640 reactions, 688 metabolites and 248 genes. Metabolites by compartment: cytosol 620, extracellular space 68.
The model file names no subsystems; reactions are grouped by the subsystem or pathway that their identifiers have in BiGG, VMH, KEGG or MetaCyc, so a group may be only a fragment of its pathway.

Subsystems (reactions, genes):
- Reactions with no subsystem: 200, 140
- Transport: 75, 10
- Exchange and demand reactions: 71, 0
- Purine metabolism: 29, 11
- Pyrimidine metabolism: 28, 9
- Fatty acid biosynthesis: 23, 9
- Porphyrin and chlorophyll metabolism: 14, 2
- Terpenoid backbone biosynthesis: 13, 1
- Glycolysis / Gluconeogenesis: 10, 16
- Ubiquinone and other terpenoid-quinone biosynthesis: 10, 2
- Lysine biosynthesis: 9, 8
- Nicotinate and nicotinamide metabolism: 9, 3
- Cysteine and methionine metabolism: 8, 4
- Glycine, serine and threonine metabolism: 8, 4
- Pentose phosphate pathway: 7, 6
- Amino sugar and nucleotide sugar metabolism: 7, 8
- Peptidoglycan biosynthesis: 6, 5
- Alanine, aspartate and glutamate metabolism: 6, 4
- One carbon pool by folate: 6, 2
- Propanoate metabolism: 5, 9
- Glutathione metabolism: 5, 2
- biotin biosynthesis I: 5, 3
- Fructose and mannose metabolism: 4, 2
- Methane metabolism: 3, 3
- Pantothenate and CoA biosynthesis: 3, 3
- Glycerophospholipid metabolism: 3, 1
- Carbon fixation in photosynthetic organisms: 3, 3
- Pyruvate metabolism: 3, 3
- superpathway of chorismate metabolism: 3, 0
- Synthesis and degradation of ketone bodies: 3, 0
- ubiquinol-8 biosynthesis (eukaryotic): 3, 0
- glycine biosynthesis II: 3, 0
- mevalonate pathway III (archaea): 3, 0
- Nitrogen metabolism: 2, 1
- Taurine and hypotaurine metabolism: 2, 2
- Phenylalanine metabolism: 2, 3
- Galactose metabolism: 2, 3
- Starch and sucrose metabolism: 2, 2
- D-Glutamine and D-glutamate metabolism: 2, 3
- D-Alanine metabolism: 2, 4
- Thiamine metabolism: 2, 1
- long-chain fatty acid activation: 2, 3
- Folate biosynthesis: 2, 1
- Riboflavin metabolism: 2, 0
- Biotin metabolism: 2, 0
- Sulfur metabolism: 2, 0
- dissimilatory sulfate reduction II (to thiosulfate): 2, 0
- (aminomethyl)phosphonate degradation: 1, 3
- L-lysine biosynthesis I: 1, 1
- rubber biosynthesis: 1, 1
- ATP biosynthesis: 1, 2
- Butanoate metabolism: 1, 3
- enterobacterial common antigen biosynthesis: 1, 1
- Streptomycin biosynthesis: 1, 1
- Glycerolipid metabolism: 1, 2
- Lipopolysaccharide biosynthesis: 1, 1
- 9-decynoate biosynthesis: 1, 1
- sedoheptulose bisphosphate bypass: 1, 1
- methylerythritol phosphate pathway I: 1, 1
- glycogen degradation I: 1, 1
- Arginine and proline metabolism: 1, 0
- Lysine degradation: 1, 0
- Valine, leucine and isoleucine biosynthesis: 1, 0
- Tryptophan metabolism: 1, 0
- L-lysine degradation VII: 1, 0
- Fatty Acid Degradation: 1, 0
- poly(ribitol phosphate) wall teichoic acid biosynthesis I (B. subtilis): 1, 0
- glycine betaine biosynthesis IV (from glycine): 1, 0
- trehalose biosynthesis I: 1, 0
- pyridoxal 5'-phosphate biosynthesis II: 1, 0
- L-cysteine degradation II: 1, 0

Biomass reaction biomass: 0.00719528 Siroheme + 0.00719528 Calomide + 0.00719528 Mn2+ + 0.00719528 FAD + 0.0544956 L-Tryptophan + 0.0251172 Phosphatidylglycerol dioctadecanoyl + 0.00719528 Sulfate + 0.00309563 Stearoyllipoteichoic acid (n=24), linked, glucose substituted + 0.0251172 phosphatidylethanolamine dioctadecanoyl + 0.00719528 BIOT + 0.193398 L-Arginine + 0.00719528 Heme + 0.00719528 Putrescine + 0.0251172 Stearoylcardiolipin (B. subtilis) + 0.00719528 Spermidine + 0.00719528 TPP + 0.00309563 tcam + 0.00719528 FMN + 0.00719528 Ca2+ + 0.00719528 GSH + 0.00719528 Zn2+ + 0.307716 L-Valine + 0.00309563 Stearoyllipoteichoic acid (n=24), linked, D-alanine substituted + 0.00719528 Cl- + 0.00719528 Riboflavin + 0.270429 L-Isoleucine + 0.00719528 5-Methyltetrahydrofolate + 0.323695 L-Lysine + 0.00719528 Pyridoxal phosphate + 0.00719528 2-Demethylmenaquinone 8 + 0.0116907 dGTP + 0.00719528 S-Adenosyl-L-methionine + 0.409331 Glycine + 0.176189 L-Phenylalanine + RNA transcription + Protein biosynthesis + 0.161028 L-Proline + 0.00719528 Tetrahydrofolate + 0.0151845 TTP + 0.0424026 GTP + 0.00309563 glycerol teichoic acid (n=45), linked, unsubstituted + 0.11104 L-Tyrosine + 0.186842 L-Threonine + 0.00309563 Stearoyllipoteichoic acid (n=24), linked, unsubstituted + 0.267561 L-Alanine + 0.0261242 CTP + 0.261005 L-Glutamine + 41.2914 ATP + 0.00719528 NADP + 0.056954 L-Cysteine + 0.00719528 Fe2+ + 0.34746 L-Leucine + 0.00719528 UDP-N-acetylglucosamine + 0.00719528 CoA + 0.00719528 ACP + 0.00309563 Stearoyllipoteichoic acid (n=24), linked, N-acetyl-D-glucosamine + 0.148326 L-Aspartate + 0.00309563 glycerol teichoic acid (n=45), linked, D-ala substituted + 0.00719528 Mg + 0.00309563 Bactoprenyl diphosphate + 0.00719528 NAD + DNA replication + 0.261005 L-Glutamate + 0.00309563 Peptidoglycan polymer (n subunits) + 0.0151845 dATP + 0.00719528 K+ + 0.216753 L-Serine + 0.00719528 Menaquinone 8 + 0.148326 L-Asparagine + 41.257 H+ + 0.0819482 L-Histidine + 0.113498 L-Methionine + 0.0116907 dCTP + 0.0282247 UTP + 0.00719528 fe3 + 0.00719528 10-Formyltetrahydrofolate + 0.00309563 glycerol teichoic acid (n=45), linked, glucose substituted + 0.00719528 Ubiquinone-8 + 0.00719528 Co2+ + 0.00719528 Cu2+ => 0.00719528 Cobinamide + 0.00719528 Dimethylbenzimidazole + Biomass + 41.2498 Phosphate + 0.00719528 apo-ACP + 41.257 ADP + 0.0123825 Peptidoglycan polymer (n-1 subunits) + 45.354 H2O + 0.184897 PPi